Organism: Mus musculus
Category: Metabolite Pathway / Metabolic
Propagated by homology from SMP0034759

Description:
A triglyceride (TG, triacylglycerol, TAG, or triacylglyceride) is an ester derived from glycerol and three fatty acids. Triglycerides are the main constituents of body fat in humans and other animals, as well as vegetable fat. They are also present in the blood to enable the bidirectional transference of adipose fat and blood glucose from the liver, and are a major component of human skin oils (Wikipedia). De novo biosynthesis of triglycerides is also known as the phosphatidic acid pathway, and it is mainly associated with the liver and adipose tissue. All membrane-localized enzymes are coloured dark green in the image. First, dihydroxyacetone phosphate (or glycerone phosphate) from glycolysis is used by the cytosolic enzyme glycerol-3-phosphate dehydrogenase [NAD(+)] to synthesize sn-glycerol 3-phosphate. Second, the mitochondrial outer membrane enzyme glycerol-3-phosphate acyltransferase esterifies an acyl-group to the sn-1 position of sn-glycerol 3-phosphate to form 1-acyl-sn-glycerol 3-phosphate (lysophosphatidic acid or LPA). The next three steps are localized to the endoplasmic reticulum membrane. The enzyme 1-acyl-sn-glycerol-3-phosphate acyltransferase converts LPA into phosphatidic acid (1,2-diacyl-sn-glycerol 3-phosphate) by esterifying an acyl-group to the sn-2 position of the glycerol backbone. Next, magnesium-dependent phosphatidate phosphatase catalyzes the conversion of phosphatidic acid into diacylglycerol. Last, the enzyme diacylglycerol O-acyltransferase synthesizes triacylglycerol from diacylglycerol and a fatty acyl-CoA.

Proteins:
Diacylglycerol O-acyltransferase 1 (Dgat1, Q9Z2A7); Glycerol-3-phosphate acyltransferase 1, mitochondrial (Gpam, Q61586); Phosphatidate phosphatase LPIN1 (Lpin1, Q91ZP3); 1-acyl-sn-glycerol-3-phosphate acyltransferase beta (Agpat2, Q8K3K7); Glycerol-3-phosphate dehydrogenase [NAD(+)], cytoplasmic (Gpd1, P13707)

Metabolites:
Coenzyme A; DG(20:2(11Z,14Z)/22:0/0:0); Dihydroxyacetone phosphate; Docosahexaenoyl-CoA; Docosanoyl-CoA; Eicosadienoyl-CoA; Glycerol 3-phosphate; Hydrogen Ion; LPA(20:2(11Z,14Z)/0:0); NAD; NADH; PA(20:2(11Z,14Z)/22:0); Phosphate; TG(20:2(11Z,14Z)/22:0/22:6(4Z,7Z,10Z,13Z,16Z,19Z)); Water

Reactions:
1. NADH + Dihydroxyacetone phosphate + Hydrogen Ion => NAD + Glycerol 3-phosphate; catalysed by Glycerol-3-phosphate dehydrogenase [NAD(+)], cytoplasmic (Gpd1)
2. Eicosadienoyl-CoA + Glycerol 3-phosphate => Coenzyme A + LPA(20:2(11Z,14Z)/0:0); catalysed by Glycerol-3-phosphate acyltransferase 1, mitochondrial (Gpam)
3. Transport: LPA(20:2(11Z,14Z)/0:0) [Mitochondrial Outer Membrane] => LPA(20:2(11Z,14Z)/0:0) [Endoplasmic Reticulum Membrane]
4. Docosanoyl-CoA + LPA(20:2(11Z,14Z)/0:0) => Coenzyme A + PA(20:2(11Z,14Z)/22:0); catalysed by 1-acyl-sn-glycerol-3-phosphate acyltransferase beta (Agpat2)
5. Water + PA(20:2(11Z,14Z)/22:0) => DG(20:2(11Z,14Z)/22:0/0:0) + Phosphate; catalysed by Phosphatidate phosphatase LPIN1 (Lpin1)
6. Docosahexaenoyl-CoA + DG(20:2(11Z,14Z)/22:0/0:0) => Coenzyme A + TG(20:2(11Z,14Z)/22:0/22:6(4Z,7Z,10Z,13Z,16Z,19Z)); catalysed by Diacylglycerol O-acyltransferase 1 (Dgat1)

Linked pathways:
Glycolysis via Dihydroxyacetone phosphate

References:
PMID 8944226, PMID 3027100, PMID 3755721, PMID 3015943, PMID 11792863, PMID 11138012, PMID 16141072

Pathway: De Novo Triacylglycerol Biosynthesis TG(20:2(11Z,14Z)/22:0/22:6(4Z,7Z,10Z,13Z,16Z,19Z)) (SMP0067805, PW068815)